2702.165 (emmamglass/bacterialvaginosis_interactions): Glycine, serine and threonine metabolism
Organism: Gardnerella vaginalis
12 reactions and 14 genes.
The model file names no subsystems; reactions are grouped by the subsystem or pathway that their identifiers have in BiGG, VMH, KEGG or MetaCyc, so a group may be only a fragment of its pathway.
The model names genes by KEGG entries, such as bkw:BkAM31D_11445. These are probably homologs, not this organism's own genes.

- Ectoine + H2O <=> (2S)-2-acetamido-4-aminobutanoate in the cytosol. R09800 (EC 3.5.4.44), encoded by bkw:BkAM31D_11445 or rsq:Rsph17025_3177.
- L-Homoserine + NAD <=> L-Aspartate4-semialdehyde + NADH + H+ in the cytosol. Homoserine Dehydrogenase (EC 1.1.1.3), encoded by gvg:HMPREF0421_20315.
- NADP + L-Homoserine <=> NADPH + H+ + L-Aspartate4-semialdehyde in the cytosol. Homoserine Dehydrogenase (EC 1.1.1.3), encoded by gvg:HMPREF0421_20315.
- NADPH + H+ + 4-Phospho-L-aspartate <=> NADP + Phosphate + L-Aspartate4-semialdehyde in the cytosol. Aspartate-Semialdehyde Dehydrogenase (EC 1.2.1.11), encoded by kci:CKCE_0405 or gvg:HMPREF0421_20040.
- ATP + L-Homoserine => O-Phospho-L-homoserine + ADP + H+ in the cytosol. ATP:L-homoserine O-phosphotransferase (EC 2.7.1.39), encoded by gvg:HMPREF0421_20316 or gvh:HMPREF9231_1047.
- H2O + O-Phospho-L-homoserine => L-Threonine + Phosphate in the cytosol. O-Phospho-L-homoserine phospho-lyase (adding water) (EC 4.2.3.1, 4.2.99.2), encoded by gvh:HMPREF9231_0704.
- ATP + L-Aspartate <=> 4-Phospho-L-aspartate + ADP in the cytosol. Aspartate Kinase (EC 2.7.2.4), encoded by blo:BL0493 or gvg:HMPREF0421_20042.
- Dihydrolipolprotein + NAD <=> Lipoylprotein + NADH + H+ in the cytosol. dihydrolipoylprotein:NAD+ oxidoreductase (EC 1.8.1.4), encoded by oih:OB1415.
- phosphoserine + H2O => Phosphate + L-Serine in the cytosol. L-O-Phosphoserine phosphohydrolase (EC 3.1.3.3), encoded by gvg:HMPREF0421_20795.
- L-Serine => Pyruvate + NH3 in the cytosol. L-Serine Ammonia-Lyase (EC 4.2.1.13, 4.3.1.17, 4.3.1.19), encoded by gvg:HMPREF0421_20456.
- L-Serine + Tetrahydrofolate <=> H2O + Glycine + 5-10-Methylenetetrahydrofolate in the cytosol. 5,10-Methylenetetrahydrofolate:glycine hydroxymethyltransferase (EC 2.1.2.1), encoded by emt:CPZ25_004365.
- Indoleglycerol phosphate + L-Serine <=> L-Tryptophan + H2O + Glyceraldehyde3-phosphate in the cytosol. L-Serine Hydro-Lyase [Adding 1-C-(Indol-3-Yl)Glycerol 3-Phosphate; L-Tryptophan And Glyceraldehyde-3-Phosphate-Forming] (EC 4.2.1.20), no gene assigned.

Genes: bkw:BkAM31D_11445, rsq:Rsph17025_3177, gvg:HMPREF0421_20456, gvg:HMPREF0421_20315, gvg:HMPREF0421_20316, gvh:HMPREF9231_1047, blo:BL0493, gvg:HMPREF0421_20042, oih:OB1415, gvg:HMPREF0421_20795, emt:CPZ25_004365, kci:CKCE_0405, gvg:HMPREF0421_20040, gvh:HMPREF9231_0704